Purine metabolism in Alistipes sp. 56_sp_Nov_56_25
Subsystem of 1896969.0 (lanl/friendlyNets), a genome-scale metabolic model of Alistipes sp. 56_sp_Nov_56_25. It holds 55 reactions and 35 genes.
The model file names no subsystems; reactions are grouped by the subsystem or pathway that their identifiers have in BiGG, VMH, KEGG or MetaCyc, so a group may be only a fragment of its pathway.

- XTP + H2O => XMP + PPi + 2 H+ in the cytosol. XTP pyrophosphohydrolase (EC 3.6.1.-, 3.6.1.19, 3.6.1.66), encoded by OKY83714.1.
- L-Glutamine + H2O + ATP + XMP => PPi + AMP + L-Glutamate + 3 H+ + GMP in the cytosol. Xanthosine-5'-phosphate:L-glutamine amido-ligase (AMP-forming) (EC 6.3.5.2), encoded by OKY87765.1 or OKY87765.1.
- GMP + H2O => Guanosine + Phosphate in the cytosol. Guanosine 5'-monophosphate phosphohydrolase (EC 3.1.3.5), encoded by OKY87638.1 or OKY86510.1.
- Phosphate + Guanosine <=> Guanine + Ribose 1-phosphate in the cytosol. guanosine:phosphate alpha-D-ribosyltransferase (EC 2.4.2.1, 2.4.2.15), encoded by OKY84011.1 or OKY87305.1.
- PRPP + Guanine => PPi + H+ + GMP in the cytosol. GMP:diphosphate 5-phospho-alpha-D-ribosyltransferase (EC 2.4.2.22, 2.4.2.7, 2.4.2.8), encoded by OKY85920.1.
- ATP + H+ + GMP <=> ADP + GDP in the cytosol. ATP:GMP phosphotransferase (EC 2.7.4.8), encoded by OKY83148.1.
- Phosphate + Deoxyguanosine <=> Guanine + deoxyribose-1-phosphate in the cytosol. Deoxyguanosine:orthophosphate ribosyltransferase (EC 2.4.2.1, 2.4.2.4), encoded by OKY84011.1 or OKY87305.1.
- Phosphate + Deoxyadenosine <=> deoxyribose-1-phosphate + Adenine in the cytosol. Deoxyadenosine:orthophosphate ribosyltransferase (EC 2.4.2.1), encoded by OKY84011.1 or OKY87305.1.
- Phosphate + Adenosine <=> Adenine + Ribose 1-phosphate in the cytosol. Adenosine:phosphate alpha-D-ribosyltransferase (EC 2.4.2.1), encoded by OKY84011.1 or OKY87305.1.
- ribose-5-phosphate + Adenine => H2O + AMP in the cytosol. AMP phosphoribohydrolase (EC 3.2.2.4), no gene assigned.
- Inosine + Phosphate <=> Ribose 1-phosphate + HYXN in the cytosol. inosine:phosphate alpha-D-ribosyltransferase (EC 2.4.2.1, 2.4.2.15), encoded by OKY84011.1 or OKY87305.1.
- PRPP + HYXN => IMP + PPi + H+ in the cytosol. IMP:diphosphate phospho-D-ribosyltransferase (EC 2.4.2.8), encoded by OKY85920.1.
- GTP + L-Aspartate + IMP => Phosphate + GDP + 2 H+ + Adenylosuccinate in the cytosol. IMP:L-aspartate ligase (GDP-forming) (EC 6.3.4.4), encoded by OKY83376.1.
- Adenylosuccinate <=> Fumarate + AMP in the cytosol. N6-(1,2-dicarboxyethyl)AMP AMP-lyase (fumarate-forming) (EC 4.3.2.2), encoded by OKY85742.1 or OKY85742.1.
- SAICAR <=> H+ + Fumarate + AICAR in the cytosol. 1-(5'-Phosphoribosyl)-5-amino-4-(N-succinocarboxamide)-imidazole AMP-lyase (EC 4.3.2.2), encoded by OKY85742.1.
- 10-Formyltetrahydrofolate + AICAR <=> Tetrahydrofolate + FAICAR in the cytosol. 10-Formyltetrahydrofolate:5'-phosphoribosyl-5-amino-4-imidazolecarboxamide formyltransferase (EC 2.1.2.3), encoded by OKY88147.1.
- 10-Formyltetrahydrofolate + GAR <=> H+ + Tetrahydrofolate + N-Formyl-GAR in the cytosol. 10-Formyltetrahydrofolate:5'-phosphoribosylglycinamide formyltransferase (EC 2.1.2.2), encoded by OKY88146.1.
- H2O + ATP + L-Glutamine + N-Formyl-GAR => ADP + Phosphate + L-Glutamate + H+ + 5'-Phosphoribosylformylglycinamidine in the cytosol. 5'-Phosphoribosylformylglycinamide:L-glutamine amido-ligase (ADP-forming) (EC 6.3.5.3), encoded by OKY88141.1 and OKY88141.1.
- 5'-Phosphoribosylformylglycinamidine + ATP => AIR + ADP + Phosphate + H+ in the cytosol. 2-(Formamido)-N1-(5-phosphoribosyl)acetamidine cyclo-ligase (ADP-forming) (EC 6.3.3.1), encoded by OKY88145.1.
- ATP + H2CO3 + AIR => ADP + Phosphate + H+ + 5-phosphoribosyl-5-carboxyaminoimidazole in the cytosol. 5-amino-1-(5-phospho-D-ribosyl)imidazole:carbon-dioxide ligase (ADP-forming) (EC 6.3.4.18), encoded by OKY88140.1.
- 5-phosphoribosyl-5-carboxyaminoimidazole <=> 5'-Phosphoribosyl-4-carboxy-5-aminoimidazole in the cytosol. 5-carboxyamino-1-(5-phospho-D-ribosyl)imidazole carboxymutase (EC 5.4.99.18), encoded by OKY88139.1.
- 5'-Phosphoribosyl-4-carboxy-5-aminoimidazole + ATP + L-Aspartate => SAICAR + ADP + Phosphate + H+ in the cytosol. 1-(5-Phosphoribosyl)-5-amino-4-carboxyimidazole:L-aspartate ligase (ADP-forming) (EC 6.3.2.6), encoded by OKY88143.1.
- H2O + IMP <=> FAICAR in the cytosol. IMP 1,2-hydrolase (decyclizing) (EC 2.1.2.3, 3.5.4.10), encoded by OKY88147.1.
- H2O + IMP => Phosphate + Inosine in the cytosol. Inosine 5'-monophosphate phosphohydrolase (EC 3.1.3.5, 3.1.3.99), encoded by OKY87638.1 or OKY86510.1.
- H2O + NAD + IMP <=> NADH + H+ + XMP in the cytosol. IMP:NAD+ oxidoreductase (EC 1.1.1.205), encoded by OKY87764.1.
- H2O + XMP => Xanthosine + Phosphate in the cytosol. Xanthosine 5'-phosphate phosphohydrolase (EC 3.1.3.5), encoded by OKY87638.1 or OKY86510.1.
- Phosphate + Xanthosine <=> XAN + Ribose 1-phosphate in the cytosol. Xanthosine:orthophosphate ribosyltransferase (EC 2.4.2.-, 2.4.2.1), encoded by OKY84011.1 or OKY87305.1.
- Phosphate + Deoxyinosine <=> HYXN + deoxyribose-1-phosphate in the cytosol. Deoxyinosine:orthophosphate ribosyltransferase (EC 2.4.2.1, 2.4.2.4), encoded by OKY84011.1 or OKY87305.1.
- Guanosine 3',5'-bis(diphosphate) + H2O => GDP + PPi in the cytosol. guanosine-3',5'-bis(diphosphate) 3'-diphosphohydrolase (EC 3.1.7.2), encoded by OKY87869.1 or OKY83235.1 or OKY87653.1.
- ITP + H2O => PPi + 2 H+ + IMP in the cytosol. Inosine 5'-triphosphate pyrophosphohydrolase (EC 3.6.1.-, 3.6.1.19, 3.6.1.8), encoded by OKY83714.1.
- ATP + AMP + H+ <=> 2 ADP in the cytosol. ATP:AMP phosphotransferase (EC 2.7.4.3), encoded by OKY86485.1.
- GTP + trdrd => H2O + dGTP + trdox in the cytosol. 2'-Deoxyguanosine 5'-triphosphate:oxydized-thioredoxin 2'-oxidoreductase (EC 1.17.4.2), encoded by OKY84080.1 or OKY87821.1.
- dGTP + Pyruvate <=> dGDP + Phosphoenolpyruvate + H+ in the cytosol. dGTP:pyruvate 2-O-phosphotransferase (EC 2.7.1.40), encoded by OKY85916.1.
- Pyruvate + dATP <=> Phosphoenolpyruvate + H+ + dADP in the cytosol. dATP:pyruvate 2-O-phosphotransferase (EC 2.7.1.40), encoded by OKY85916.1.
- ATP + H+ + dAMP <=> ADP + dADP in the cytosol. ATP:dAMP phosphotransferase (EC 2.7.4.11, 2.7.4.3), encoded by OKY86485.1.
- ATP + H+ + dGMP <=> ADP + dGDP in the cytosol. ATP:(d)GMP phosphotransferase (EC 2.7.4.12, 2.7.4.8), encoded by OKY83148.1.
- H2O + dGTP => PPi + 2 H+ + dGMP in the cytosol. 2'-Deoxyguanosine 5'-triphosphate diphosphohydrolase (EC 3.6.1.-, 3.6.1.19), encoded by OKY84047.1.
- dGMP + H2O => Deoxyguanosine + Phosphate in the cytosol. 2'-Deoxyguanosine 5'-monophosphate phosphohydrolase (EC 3.1.3.5), encoded by OKY86510.1 or OKY87638.1.
- ATP + Deoxyguanosine => ADP + H+ + dGMP in the cytosol. ATP:deoxyguanosine 5'-phosphotransferase (EC 2.7.1.113), encoded by OKY85594.1 and OKY85594.1.
- H2O + L-Glutamine + PRPP => 5-Phosphoribosylamine + PPi + L-Glutamate + H+ in the cytosol. 5-phosphoribosylamine:diphosphate phospho-alpha-D-ribosyltransferase (glutamate-amidating) (EC 2.4.2.14), encoded by OKY88144.1.
- ATP + Glycine + 5-Phosphoribosylamine => ADP + Phosphate + H+ + GAR in the cytosol. 5-Phospho-D-ribosylamine:glycine ligase (ADP-forming) (EC 6.3.4.13), encoded by OKY88148.1.
- H2O + AMP => Phosphate + Adenosine in the cytosol. Adenosine 5'-monophosphate phosphohydrolase (EC 3.1.3.5), encoded by OKY86510.1 or OKY87638.1.
- ADPribose + H2O => AMP + 2 H+ + ribose-5-phosphate in the cytosol. ADPribose ribophosphohydrolase (EC 3.6.1.-, 3.6.1.13, 3.6.1.21), encoded by OKY88091.1.
- Pyruvate + GTP => GDP + Phosphoenolpyruvate + H+ in the cytosol. GTP:pyruvate 2-O-phosphotransferase (EC 2.7.1.40), encoded by OKY85916.1.
- ATP + GTP => Guanosine 5'-triphosphate,3'-diphosphate + AMP + 2 H+ in the cytosol. ATP:GTP 3'-diphosphotransferase (EC 2.7.6.5), encoded by OKY87869.1 or OKY87653.1.
- H2O + GTP => Phosphate + GDP + H+ in the cytosol. GTP phosphohydrolase (vesicle-releasing) (EC 3.6.1.15, 3.6.1.5, 3.6.5.1), encoded by OKY87149.1.
- H2O + GTP => PPi + 2 H+ + GMP in the cytosol. GTP diphosphohydrolase (diphosphate-forming) (EC 3.6.1.19, 3.6.1.8), encoded by OKY84047.1.
- GDP + trdrd => H2O + dGDP + trdox in the cytosol. 2'-Deoxyguanosine 5'-diphosphate:oxidized-thioredoxin 2'-oxidoreductase (EC 1.17.4.1), encoded by OKY86591.1 or OKY83210.1 or OKY83333.1 or OKY84088.1.
- H2O + ATP => PPi + AMP + 2 H+ in the cytosol. ATP diphosphohydrolase (diphosphate-forming) (EC 3.6.1.8), encoded by OKY84047.1.
- dITP + H2O => dIMP + PPi + 2 H+ in the cytosol. 2'-Deoxyinosine-5'-triphosphate pyrophosphohydrolase (EC 3.6.1.-, 3.6.1.19), encoded by OKY83714.1.
- ATP + trdrd => H2O + dATP + trdox in the cytosol. 2'-Deoxyadenosine 5'-triphosphate:oxydized-thioredoxin 2'-oxidoreductase (EC 1.17.4.2), encoded by OKY84080.1 or OKY87821.1.
- 5-Hydroxy-2-oxo-4-ureido-2,5-dihydro-1H-imidazole-5-carboxylate => (R)-Allantoin + CO2 in the cytosol. rxn04457, no gene assigned.
- ATP + GDP => ADP + GTP in the cytosol. ATP:GDP phosphotransferase (EC 2.7.4.6), no gene assigned.
- ATP + Deoxyadenosine => dAMP + ADP + H+ in the cytosol. ATP:deoxyadenosine 5'-phosphotransferase (EC 2.7.1.76), encoded by OKY85594.1 and OKY85594.1.
- H2O + dAMP => Phosphate + Deoxyadenosine in the cytosol. 2'-Deoxyadenosine 5'-monophosphate phosphohydrolase (EC 3.1.3.5), encoded by OKY86510.1 or OKY87638.1.